Pathway: Chlorocyclohexane and chlorobenzene degradation - Novosphingobium sp. EMRT-2
KEGG pathway nor00361
Organism: Novosphingobium sp. EMRT-2 (Prokaryotes > Bacteria > Alphaproteobacteria > Novosphingobium)
Projected from a reference pathway through KEGG orthologs, so not all of it need apply to this organism.
Class: Metabolism > Xenobiotics biodegradation and metabolism

[Reactions]
* 2-Chloromaleylacetate => 2-Maleylacetate. 2-Chloromaleylacetate + NADH <=> 2-Maleylacetate + NAD+ + Cl- (R05355, EC 1.3.1.32). Catalysed by maleylacetate reductase: FA702_20810, FA702_19595.
* 1,3,4,6-Tetrachloro-1,4-cyclohexadiene => 2,4,5-Trichloro-2,5-cyclohexadiene-1-ol. 1,3,4,6-Tetrachloro-1,4-cyclohexadiene + H2O <=> 2,4,5-Trichloro-2,5-cyclohexadiene-1-ol + Hydrochloric acid (R05369, EC 3.8.1.5). Catalysed by haloalkane dehalogenase: FA702_00650.
* 2,4,5-Trichloro-2,5-cyclohexadiene-1-ol => 2,5-Dichloro-2,5-cyclohexadiene-1,4-diol. 2,4,5-Trichloro-2,5-cyclohexadiene-1-ol + H2O <=> 2,5-Dichloro-2,5-cyclohexadiene-1,4-diol + Hydrochloric acid (R05370, EC 3.8.1.5). Catalysed by haloalkane dehalogenase: FA702_00650.
* Benzene-1,2,4-triol => 2-Maleylacetate. Benzene-1,2,4-triol + Oxygen <=> 2-Maleylacetate (R03891, EC 1.13.11.37). Catalysed by hydroxyquinol 1,2-dioxygenase: FA702_20805.
* 2,5-Dichloro-carboxymethylenebut-2-en-4-olide => 2,5-Dichloro-4-oxohex-2-enedioate. 2,5-Dichloro-carboxymethylenebut-2-en-4-olide + H2O <=> 2,5-Dichloro-4-oxohex-2-enedioate (R06835, EC 3.1.1.45). Catalysed by carboxymethylenebutenolidase: FA702_07530, FA702_11340.
* 2,5-Dichloro-4-oxohex-2-enedioate => 2-Chloro-3-oxoadipate. 2,5-Dichloro-4-oxohex-2-enedioate + 2 NADH + 2 H+ <=> 2-Chloro-3-oxoadipate + Hydrochloric acid + 2 NAD+ (R06848, EC 1.3.1.32). Catalysed by maleylacetate reductase: FA702_20810, FA702_19595.
* Chloroacetic acid => Glycolate. Chloroacetic acid + H2O <=> Glycolate + Hydrochloric acid (R05287, EC 3.8.1.2). Catalysed by 2-haloacid dehalogenase: FA702_12150, FA702_18790.
* cis-2-Chloro-4-carboxymethylenebut-2-en-1,4-olide => 2-Chloromaleylacetate. cis-2-Chloro-4-carboxymethylenebut-2-en-1,4-olide + H2O <=> 2-Chloromaleylacetate (R05511, EC 3.1.1.45). Catalysed by carboxymethylenebutenolidase: FA702_07530, FA702_11340.
* trans-4-Carboxymethylenebut-2-en-4-olide => 2-Maleylacetate. trans-4-Carboxymethylenebut-2-en-4-olide + H2O <=> 2-Maleylacetate (R06838, EC 3.1.1.45). Catalysed by carboxymethylenebutenolidase: FA702_07530, FA702_11340.
* 4-Chlorocatechol => 3-Chloro-cis,cis-muconate. 4-Chlorocatechol + Oxygen <=> 3-Chloro-cis,cis-muconate (R04258, EC 1.13.11.1). Catalysed by catechol 1,2-dioxygenase: catA (FA702_19560).
* cis-4-Carboxymethylenebut-2-en-4-olide => 2-Maleylacetate. cis-4-Carboxymethylenebut-2-en-4-olide + H2O <=> 2-Maleylacetate (R03893, EC 3.1.1.45). Catalysed by carboxymethylenebutenolidase: FA702_07530, FA702_11340.
* 3-Chloro-cis,cis-muconate => Protoanemonin. 3-Chloro-cis,cis-muconate <=> Protoanemonin + Hydrochloric acid + CO2 (R05390, EC 5.5.1.1). Catalysed by muconate cycloisomerase: FA702_19570.
* Protoanemonin => cis-Acetylacrylate. Protoanemonin + H2O <=> cis-Acetylacrylate (R05510, EC 3.1.1.45). Catalysed by carboxymethylenebutenolidase: FA702_07530, FA702_11340.
* beta-1,2,3,4,5,6-Hexachlorocyclohexane => beta-2,3,4,5,6-Pentachlorocyclohexanol. beta-1,2,3,4,5,6-Hexachlorocyclohexane + H2O <=> beta-2,3,4,5,6-Pentachlorocyclohexanol + Hydrochloric acid (R07669, EC 3.8.1.5). Catalysed by haloalkane dehalogenase: FA702_00650.
* beta-2,3,4,5,6-Pentachlorocyclohexanol => beta-2,3,5,6-Tetrachloro-1,4-cyclohexanediol. beta-2,3,4,5,6-Pentachlorocyclohexanol + H2O <=> beta-2,3,5,6-Tetrachloro-1,4-cyclohexanediol + Hydrochloric acid (R07670, EC 3.8.1.5). Catalysed by haloalkane dehalogenase: FA702_00650.
* Tetrachlorocatechol => Tetrachloro-cis,cis-muconate. Tetrachlorocatechol + Oxygen <=> Tetrachloro-cis,cis-muconate (R09134, EC 1.13.11.1). Catalysed by catechol 1,2-dioxygenase: catA.
* 2,3,5-Trichlorodienelactone => 2,3,5-Trichloromaleylacetate. 2,3,5-Trichlorodienelactone + H2O <=> 2,3,5-Trichloromaleylacetate (R09136, EC 3.1.1.45). Catalysed by carboxymethylenebutenolidase: FA702_07530, FA702_11340.
* 2,3,5-Trichloromaleylacetate => 2,4-Dichloro-3-oxoadipate. 2,3,5-Trichloromaleylacetate + 2 NADH + 2 H+ <=> 2,4-Dichloro-3-oxoadipate + 2 NAD+ + Hydrochloric acid (R09137, EC 1.3.1.32). Catalysed by maleylacetate reductase: FA702_20810, FA702_19595.
* 2,3,5-Trichloromaleylacetate => 2,4-Dichloro-3-oxoadipate. 2,3,5-Trichloromaleylacetate + 2 NADPH + 2 H+ <=> 2,4-Dichloro-3-oxoadipate + 2 NADP+ + Hydrochloric acid (R09138, EC 1.3.1.32). Catalysed by maleylacetate reductase: FA702_20810, FA702_19595.
